De Novo Triacylglycerol Biosynthesis TG(20:3(5Z,8Z,11Z)/18:0/22:4(7Z,10Z,13Z,16Z)) (PW173613)

Organism: Rattus norvegicus
Category: Metabolic
Propagated by homology from PW023921

Description
A triglyceride (TG, triacylglycerol, TAG, or triacylglyceride) is an ester derived from glycerol and three fatty acids. Triglycerides are the main constituents of body fat in humans and other animals, as well as vegetable fat. They are also present in the blood to enable the bidirectional transference of adipose fat and blood glucose from the liver, and are a major component of human skin oils. (Wikipedia) De novo biosynthesis of triglycerides is also known as the phosphatidic acid pathway, and it is mainly associated with the liver and adipose tissue. All membrane-localized enzymes are coloured dark green in the image. First, dihydroxyacetone phosphate (or glycerone phosphate) from glycolysis is used by the cytosolic enzyme glycerol-3-phosphate dehydrogenase [NAD(+)] to synthesize sn-glycerol 3-phosphate. Second, the mitochondrial outer membrane enzyme glycerol-3-phosphate acyltransferase esterifies an acyl-group to the sn-1 position of sn-glycerol 3-phosphate to form 1-acyl-sn-glycerol 3-phosphate (lysophosphatidic acid or LPA). The next three steps are localized to the endoplasmic reticulum membrane. The enzyme 1-acyl-sn-glycerol-3-phosphate acyltransferase converts LPA into phosphatidic acid (1,2-diacyl-sn-glycerol 3-phosphate) by esterifying an acyl-group to the sn-2 position of the glycerol backbone. Next, magnesium-dependent phosphatidate phosphatase catalyzes the conversion of phosphatidic acid into diacylglycerol. Last, the enzyme diacylglycerol O-acyltransferase synthesizes triacylglycerol from diacylglycerol and a fatty acyl-CoA.

Reactions among these elements
1. Dihydroxyacetone phosphate + NADH => Glycerol 3-phosphate + NAD; catalyst: Glycerol-3-phosphate dehydrogenase [NAD(+)], cytoplasmic
2. Meadoyl-CoA + Glycerol 3-phosphate => Coenzyme A + LysoPA(20:3(5Z,8Z,11Z)/0:0); catalyst: Glycerol-3-phosphate acyltransferase (Gpat2)
3. LysoPA(20:3(5Z,8Z,11Z)/0:0) + Stearoyl-CoA => Coenzyme A + PA(20:3(5Z,8Z,11Z)/18:0); catalyst: 1-Acyl-sn-glycerol-3-phosphate acyltransferase
4. PA(20:3(5Z,8Z,11Z)/18:0) + Water => DG(20:3(5Z,8Z,11Z)/18:0/0:0) + Phosphate; catalyst: Phosphatidate phosphatase
5. DG(20:3(5Z,8Z,11Z)/18:0/0:0) + Adrenoyl-CoA => TG(20:3(5Z,8Z,11Z)/18:0/22:4(7Z,10Z,13Z,16Z)) + Coenzyme A; catalyst: Diacylglycerol O-acyltransferase

Proteins
Glycerol-3-phosphate dehydrogenase [NAD(+)], cytoplasmic (Gpd1, Q5I0F4)

Metabolites
Adrenoyl-CoA; Coenzyme A; DG(20:3(5Z,8Z,11Z)/18:0/0:0); Dihydroxyacetone phosphate; Glycerol 3-phosphate; Hydrogen Ion; LysoPA(20:3(5Z,8Z,11Z)/0:0); Meadoyl-CoA; NAD; NADH; PA(20:3(5Z,8Z,11Z)/18:0); Phosphate; Stearoyl-CoA; TG(20:3(5Z,8Z,11Z)/18:0/22:4(7Z,10Z,13Z,16Z)); Water